One subsystem of AGORA2 Escherichia coli str K 12 substr DH10B, a genome-scale metabolic model of Escherichia coli str K 12 substr DH10B, version 2.01: 14 reactions and 13 genes.

1. N-Acetylneuraminate lyase, EC 4.1.3.3
   N-acetylneuraminate -> N-acetyl-D-mannosamine + Pyruvate  (cytosol)
   Genes: ECDH10B_RS17270

2. N-Acetyl-D-Mannosamine Kinase, EC 2.7.1.60
   N-acetyl-D-mannosamine + ATP -> N-acetyl-D-mannosamine 6-phosphate(2-) + ADP + H+  (cytosol)
   Genes: ECDH10B_RS17255

3. N-acetylmannosamine 6-phosphate epimerase, EC 5.1.3.9
   N-acetyl-D-mannosamine 6-phosphate(2-) <-> N-acetyl-D-glucosamine 6-phosphate(2-)  (cytosol)
   Genes: ECDH10B_RS17260

4. N-Acetylglucosamine-6-Phosphate Deacetylase, EC 3.5.1.25
   N-acetyl-D-glucosamine 6-phosphate(2-) + H2O -> Acetate + D-Glucosamine 6-phosphate  (cytosol)
   Genes: ECDH10B_RS03790

5. Glucosamine-6-Phosphate Deaminase, EC 3.5.99.6
   D-Glucosamine 6-phosphate + H2O -> D-Fructose 6-phosphate + Ammonium  (cytosol)
   Genes: ECDH10B_RS03795

6. Glutamine-Fructose-6-Phosphate Transaminase, EC 2.6.1.16
   D-Fructose 6-phosphate + L-glutamine -> D-Glucosamine 6-phosphate + L-glutamate  (cytosol)
   Genes: 316385.7.3952.peg

7. UDP-N-acetyl-D-glucosamine 2-epimerase (Hydrolysis), EC 3.2.1.183, 5.1.3.14, 5.1.3.7
   H2O + UDP-N-acetyl-alpha-D-glucosamine(2-) <-> N-acetyl-D-mannosamine + H+ + UDP  (cytosol)
   Genes: ECDH10B_RS20230

8. UDP-N-Acetylglucosamine Diphosphorylase, EC 2.7.7.23
   N-Acetyl-D-glucosamine 1-phosphate + H+ + UTP -> Diphosphate + UDP-N-acetyl-alpha-D-glucosamine(2-)  (cytosol)
   Genes: 316385.7.3953_5_4.peg

9. UDP-N-acetylglucosamine 2-epimerase, EC 5.1.3.14
   UDP-N-acetyl-alpha-D-glucosamine(2-) <-> UDP-N-acetyl-D-mannosamine  (cytosol)
   Genes: ECDH10B_RS20230

10. UDP-N-acetyl-D-mannosamine oxidoreductase, EC 1.1.1.336
   H2O + 2 NAD+ + UDP-N-acetyl-D-mannosamine -> 3 H+ + 2 NADH + UDP-N-acetyl-D-mannosaminouronate  (cytosol)
   Genes: ECDH10B_RS20235

11. UDP-N-Acetylglucosamine 4-Epimerase, EC 5.1.3.7
   UDP-N-acetyl-alpha-D-glucosamine(2-) <-> UDP-N-acetyl-D-galactosamine(2-)  (cytosol)
   Genes: ECDH10B_RS04250 or ECDH10B_RS04250

12. UDP-N-acetylglucosamine acyltransferase, EC 2.3.1.129
   (R)-3-Hydroxytetradecanoyl-[acyl-carrier protein] + UDP-N-acetyl-alpha-D-glucosamine(2-) <-> acyl carrier protein + UDP-3-O-(3-hydroxytetradecanoyl)-N-acetylglucosamine  (cytosol)
   Genes: ECDH10B_RS00810

13. UDP-N-acetylglucosamine 1-carboxyvinyltransferase (EC 2.5.1.7)
   Phosphoenolpyruvate + UDP-N-acetyl-alpha-D-glucosamine(2-) <-> phosphate + UDP-N-acetyl-3-O-(1-carboxyvinyl)-D-glucosamine  (cytosol)
   Genes: ECDH10B_RS17085

14. UDPgalactopyranose mutase, EC 5.4.99.9
   UDP-D-galactose(2-) -> UDP-D-galacto-1,4-furanose  (cytosol)
   Genes: ECDH10B_RS11140

Subsystem: Aminosugar metabolism